One subsystem of S1SBMLmodel (Benjamin-Reyes-S/MitoCore-curation-workflow), a genome-scale metabolic model of Homo sapiens: 9 reactions and 4 genes.

reaction | equation | compartment | EC | gene rule | PMID
LYSOXc MitoCore L-Lysine + Oxygen + H2O --> 6-Amino-2-oxohexanoate + Ammonia + Hydrogen peroxide | H2O + Oxygen + L-Lysine -> Hydrogen peroxide + Ammonia + 6-Amino-2-oxohexanoate | cytosol | 1.4.3.14 | unknown gene | -
PPD2CSPc MitoCore 6-Amino-2-oxohexanoate --> delta1-Piperideine-2-carboxylate + H2O | 6-Amino-2-oxohexanoate <-> H2O + delta1-Piperideine-2-carboxylate | cytosol | - | Non-Enzymatic | -
1PPDCRc MitoCore delta1-Piperideine-2-carboxylate + NADH + H+ --> L-Pipecolate + NAD+ | H + delta1-Piperideine-2-carboxylate + NADH -> L-Pipecolate + NAD | cytosol | 1.5.1.1, 1.5.1.21 | unknown gene | -
LPCOXc MitoCore L-Pipecolate + Oxygen --> (S)-2,3,4,5-Tetrahydropyridine-2-carboxylate + Hydrogen peroxide | Oxygen + L-Pipecolate -> Hydrogen peroxide + H + (S)-2,3,4,5-Tetrahydropyridine-2-carboxylate | cytosol | 1.5.3.7 | PIPOX | -
RE1254C (S)-2,3,4,5-Tetrahydropyridine-2-carboxylate + H2O --> L-2-Aminoadipate 6-semialdehyde | H2O + H + (S)-2,3,4,5-Tetrahydropyridine-2-carboxylate <-> L-2-Aminoadipate 6-semialdehyde | cytosol | 1.4.1.18 | unknown gene | -
r0594 L-2-Aminoadipate6-semialdehyde+NAD++H2O-->L-2-Aminoadipate+NADH+H+ | H2O + NAD + L-2-Aminoadipate 6-semialdehyde -> 2 H + NADH + L-2-Aminoadipate | cytosol | 1.2.1.31 | ALDH7A1 | -
2AMADPTmB MitoCore Oxodicarboxylate carrier (ODC) - L-aminoadipate (in) for oxoglutarate (out) | 2-Oxoglutarate [mitochondrion] + L-2-Aminoadipate [cytosol] + 0.82 Proton Motive Force [cytosol] -> 2-Oxoglutarate [cytosol] + L-2-Aminoadipate [mitochondrion] + 0.82 Proton Motive Force [mitochondrion] | several | - | SLC25A21 | -
2AMADPTmC MitoCore Oxodicarboxylate carrier (ODC) reverse - L-aminoadipate (out) for oxoglutarate (in) | 2-Oxoglutarate [cytosol] + L-2-Aminoadipate [mitochondrion] + H [cytosol] + 0.18 Proton Motive Force [cytosol] -> 2-Oxoglutarate [mitochondrion] + L-2-Aminoadipate [cytosol] + H [mitochondrion] + 0.18 Proton Motive Force [mitochondrion] | several | - | SLC25A21 | -
1PPDCRc NADPH MitoCore delta1-Piperideine-2-carboxylate + NADPH + H+ --> L-Pipecolate + NADP+ | H + delta1-Piperideine-2-carboxylate + NADPH -> L-Pipecolate + NADP | cytosol | 1.5.1.1, 1.5.1.21 | unknown gene | -

Subsystem: Lysine degradation (L-pipecolate pathway)